AGORA2 Salmonella enterica subsp enterica serovar Dublin str SL1438: Nucleotide salvage pathway
Organism: Salmonella enterica subsp enterica serovar Dublin str SL1438
4 reactions and 6 genes.

1. Adenine Phosphoribosyltransferase (ADPT), EC 2.4.2.7, 2.4.2.8
   Adenine + 5-Phospho-alpha-D-ribose 1-diphosphate => AMP + Diphosphate  (cytosol)
   Genes: WP_000127350.1 or SEEDSL_RS39895

2. Guanine Phosphoribosyltransferase (GUAPRT), EC 2.4.2.22, 2.4.2.7, 2.4.2.8
   Guanine + 5-Phospho-alpha-D-ribose 1-diphosphate => GMP + Diphosphate  (cytosol)
   Genes: SEEDSL_RS46750 or SEEDSL_RS39095

3. Hypoxanthine Phosphoribosyltransferase (Hypoxanthine) (HXPRT), EC 2.4.2.8
   Hypoxanthine + 5-Phospho-alpha-D-ribose 1-diphosphate => IMP + Diphosphate  (cytosol)
   Genes: SEEDSL_RS46750

4. uracil phosphoribosyltransferase (UPPRT), EC 2.4.2.9
   5-Phospho-alpha-D-ribose 1-diphosphate + uracil => Diphosphate + UMP  (cytosol)
   Genes: (SEEDSL_RS29975 or WP_000706208.1) and unknown gene